One subsystem of 1382927.3 (emmamglass/Bacterial_Pathogens_GENRE_Database), a genome-scale metabolic model of Helicobacter pylori oki898: 10 reactions and 3 genes.
The model file names no subsystems; reactions are grouped by the subsystem or pathway that their identifiers have in BiGG, VMH, KEGG or MetaCyc, so a group may be only a fragment of its pathway.
Gene identifiers with a prefix, such as hpyj:HPOKI898_03805, appear to be sequence matches in KEGG and can belong to other species.

- (2R)-3-hydroxy-2-methylpropanoate + NAD <=> (2S)-2-methyl-3-oxopropanoate + NADH + H+ in the cytosol. 3-Hydroxy-2-methylpropanoate:NAD+ oxidoreductase (EC 1.1.1.31, 1.1.1.35), encoded by hpyj:HPOKI898_03805.
- L-Valine + 2-Oxoglutarate <=> 3-Methyl-2-oxobutanoate + L-Glutamate in the cytosol. Valine Transaminase (EC 2.6.1.42, 2.6.1.6), encoded by hpyj:HPOKI898_07435.
- 2-Oxoglutarate + L-Isoleucine <=> 3MOP + L-Glutamate in the cytosol. Isoleucine Transaminase (EC 2.6.1.42), encoded by hpyj:HPOKI898_07435.
- L-Leucine + 2-Oxoglutarate <=> 4MOP + L-Glutamate in the cytosol. BRANCHED-CHAINAMINOTRANSFERLEU-RXN (EC 2.6.1.42, 2.6.1.6, 2.6.1.67), encoded by hpyj:HPOKI898_07435.
- TPP + H+ + 4MOP <=> 3-Methyl-1-hydroxybutyl-TPP + CO2 in the cytosol. 3-methyl-2-oxobutanoate dehydrogenase, 4-Methyl-2-oxopentanoate transforming (EC 1.2.4.4), encoded by vbs:EGM51_15505.
- Lipoamide + 3-Methyl-1-hydroxybutyl-TPP <=> S-(3-Methylbutanoyl)-dihydrolipoamide-E + TPP + H+ in the cytosol. rxn07433 (EC 1.2.4.4), encoded by vbs:EGM51_15505.
- Lipoamide + 2-Methyl-1-hydroxybutyl-TPP <=> S-(2-Methylbutanoyl)-dihydrolipoamide-E + TPP + H+ in the cytosol. rxn07435 (EC 1.2.4.4), encoded by vbs:EGM51_15505.
- TPP + H+ + 3MOP <=> CO2 + 2-Methyl-1-hydroxybutyl-TPP in the cytosol. 3-methyl-2-oxobutanoate dehydrogenase, 3-Methyl-2-oxopentanoate transforming (EC 1.2.4.4), encoded by vbs:EGM51_15505.
- 2-Methyl-1-hydroxypropyl-TPP + Lipoamide <=> TPP + S-(2-Methylpropionyl)-dihydrolipoamide in the cytosol. 3-methyl-2-oxobutanoate dehydrogenase, 2-Methyl-1-hydroxypropyl-ThPP transforming (EC 1.2.4.4), encoded by vbs:EGM51_15505.
- TPP + H+ + 3-Methyl-2-oxobutanoate <=> CO2 + 2-Methyl-1-hydroxypropyl-TPP in the cytosol. 3-methyl-2-oxobutanoate dehydrogenase (EC 1.2.4.4), encoded by vbs:EGM51_15505.

Subsystem: Valine, leucine and isoleucine degradation